One subsystem of GCA_900106755.1 (dienerlab/2026_strain_course), a genome-scale metabolic model of an organism or community that the file does not name: 20 reactions and 3 genes.

1. Ethanol:NAD+ oxidoreductase, EC 1.1.1.1
   NAD + Ethanol <-> H+ + NADH + Acetaldehyde  (cytosol)
   Genes: FNNN01000042_1_20

2. acetaldehyde:NAD+ oxidoreductase (CoA-acetylating), EC 1.2.1.10
   NAD + CoA + Acetaldehyde <-> H+ + NADH + Acetyl-CoA  (cytosol)

3. Glycerol:NAD+ oxidoreductase, EC 1.1.1.21
   NAD + Glycerol <-> H+ + NADH + D-Glyceraldehyde  (cytosol)
   Genes: FNNN01000006_1_124 or FNNN01000020_1_7 or FNNN01000042_1_20

4. butanal:NAD+ oxidoreductase (CoA-acylating), EC 1.2.1.10
   NAD + CoA + Butanal <-> H+ + NADH + Butyryl-CoA  (cytosol)

5. Retinol:NAD+ oxidoreductase, EC 1.1.1.1
   NAD + Retinol <-> H+ + NADH + Retinal  (cytosol)
   Genes: FNNN01000042_1_20

6. (R)-Mevalonate:NAD+ oxidoreductase, EC 1.1.1.1
   NADH + Mevaldate -> NAD + Mevalonic acid  (cytosol)
   Genes: FNNN01000042_1_20

7. Propane-1,3-diol:NAD+ 1-oxidoreductase, EC 1.1.1.1
   H+ + NADH + Propanal <-> NAD + Optal  (cytosol)
   Genes: FNNN01000042_1_20

8. Phenylethylalcohol:NAD+ oxidoreductase, EC 1.1.1.1
   NAD + 2-phenylethanol <-> H+ + NADH + alpha-Tolualdehyde  (cytosol)
   Genes: FNNN01000042_1_20

9. 4-Hydroxyphenylethanol:NAD+ oxidoreductase, EC 1.1.1.1
   NAD + Tyrosol <-> H+ + NADH + 4-Hydroxyphenylacetaldehyde  (cytosol)
   Genes: FNNN01000042_1_20

10. rxn03282, EC 1.1.1.1
   NAD + 5beta-Cholestane-3alpha,7alpha,26-triol <-> H+ + NADH + 3alpha,7alpha-Dihydroxy-5beta-cholestan-26-al  (cytosol)
   Genes: FNNN01000042_1_20

11. 3,4-Dihydroxyphenylethyleneglycol:NAD+ oxidoreductase, EC 1.1.1.1
   NAD + 3,4-Dihydroxyphenylethyleneglycol <-> H+ + NADH + 3,4-Dihydroxymandelaldehyde  (cytosol)
   Genes: FNNN01000042_1_20

12. 3-Methylbutanol:NAD(P) oxidoreductase, EC 1.1.1.1
   NAD + Isoamyl alcohol <-> H+ + NADH + 3-Methylbutanal  (cytosol)
   Genes: FNNN01000042_1_20

13. 1-hydroxymethylnaphthalene:NAD+ oxidoreductase, EC 1.1.1.1
   NAD + 1-Naphthalenemethanol <-> H+ + NADH + 1-Naphthaldehyde  (cytosol)
   Genes: FNNN01000042_1_20

14. (2-naphthyl)methanol:NAD+ oxidoreductase, EC 1.1.1.1
   NAD + (2-Naphthyl)methanol <-> H+ + NADH + 2-Naphthaldehyde  (cytosol)
   Genes: FNNN01000042_1_20

15. Trichloroethanol:NAD+ oxidoreductase, EC 1.1.1.1
   H+ + NADH + Chloral hydrate -> H2O + NAD + Trichloroethanol  (cytosol)
   Genes: FNNN01000042_1_20

16. alcophosphamide:NAD+ oxidoreductase, EC 1.1.1.1
   H+ + NADH + Aldophosphamide <-> NAD + Alcophosphamide  (cytosol)
   Genes: FNNN01000042_1_20

17. 2-phenyl-1,3-propanediol monocarbamate:NAD+ oxidoreductase, EC 1.1.1.1
   NAD + 2-Phenyl-1,3-propanediol monocarbamate <-> H+ + NADH + 3-Carbamoyl-2-phenylpropionaldehyde  (cytosol)
   Genes: FNNN01000042_1_20

18. 4-hydroxy-5-phenyltetrahydro-1,3-oxazin-2-one:NAD+ oxidoreductase, EC 1.1.1.1
   NAD + 4-Hydroxy-5-phenyltetrahydro-1,3-oxazin-2-one <-> H+ + NADH + 5-Phenyl-1,3-oxazinane-2,4-dione  (cytosol)
   Genes: FNNN01000042_1_20

19. trans-3-Chloro-2-propene-1-ol:NAD+ oxidoreductase, EC 1.1.1.1
   NAD + trans-3-Chloro-2-propene-1-ol <-> H+ + NADH + 3-Chloroallyl aldehyde  (cytosol)
   Genes: FNNN01000042_1_20

20. cis-3-Chloro-2-propene-1-ol:NAD+ oxidoreductase, EC 1.1.1.1
   NAD + cis-3-Chloro-2-propene-1-ol <-> H+ + NADH + cis-3-Chloroallyl aldehyde  (cytosol)
   Genes: FNNN01000042_1_20

Genes: FNNN01000042_1_20, FNNN01000006_1_124, FNNN01000020_1_7

Subsystem: ethanol degradation I